A KEGG organism pathway
Organism: Rodentibacter abscessus (Prokaryotes > Bacteria > other Gammaproteobacteria > Rodentibacter)
The steps and any description are KEGG's general ones. This genome's genes are matched to them by orthology.
Only part of this genome's gene assignments is listed here.

Reaction sequence 1:
1) beta-D-Glucose 6-phosphate <=> D-Glucono-1,5-lactone 6-phosphate. beta-D-Glucose 6-phosphate + NADP+ <=> D-Glucono-1,5-lactone 6-phosphate + NADPH + H+ (R02736, EC 1.1.1.363, 1.1.1.49). Catalysed by glucose-6-phosphate 1-dehydrogenase: zwf (THUN1654_13860). Alternatively: beta-D-Glucose 6-phosphate + NAD+ <=> D-Glucono-1,5-lactone 6-phosphate + NADH + H+ (R10907, EC 1.1.1.363). Catalysed by glucose-6-phosphate 1-dehydrogenase: zwf.
2) D-Glucono-1,5-lactone 6-phosphate <=> 6-Phospho-D-gluconate. D-Glucono-1,5-lactone 6-phosphate + H2O <=> 6-Phospho-D-gluconate (R02035, EC 3.1.1.31). Catalysed by 6-phosphogluconolactonase: pgl (THUN1654_13840).
3) 6-Phospho-D-gluconate <=> D-Ribulose 5-phosphate. 6-Phospho-D-gluconate + NADP+ <=> D-Ribulose 5-phosphate + CO2 + NADPH + H+ (R01528, EC 1.1.1.44). Catalysed by 6-phosphogluconate dehydrogenase: gnd (THUN1654_13790). Alternatively: 6-Phospho-D-gluconate + NAD+ <=> D-Ribulose 5-phosphate + CO2 + NADH + H+ (R10221, EC 1.1.1.343). Catalysed by 6-phosphogluconate dehydrogenase: gnd.
4) D-Ribulose 5-phosphate <=> D-Xylulose 5-phosphate (R01529, EC 5.1.3.1). Catalysed by ribulose-phosphate 3-epimerase: rpe (THUN1654_13760).
5) From the product of step 3: D-Ribulose 5-phosphate <=> D-Ribose 5-phosphate. D-Ribose 5-phosphate <=> D-Ribulose 5-phosphate (R01056, EC 5.3.1.6). Catalysed by ribose 5-phosphate isomerase A: rpiA (THUN1654_13710).
6) D-Ribose 5-phosphate + D-Xylulose 5-phosphate <=> Sedoheptulose 7-phosphate + D-Glyceraldehyde 3-phosphate. Sedoheptulose 7-phosphate + D-Glyceraldehyde 3-phosphate <=> D-Ribose 5-phosphate + D-Xylulose 5-phosphate (R01641, EC 2.2.1.1). Catalysed by transketolase: tkt (THUN1654_11500).
7) Sedoheptulose 7-phosphate + D-Glyceraldehyde 3-phosphate <=> D-Erythrose 4-phosphate + D-Fructose 6-phosphate (R08575, EC 2.2.1.2). Catalysed by transaldolase: tal (THUN1654_14510).
8) D-Erythrose 4-phosphate + D-Xylulose 5-phosphate <=> D-Fructose 6-phosphate + D-Glyceraldehyde 3-phosphate. D-Fructose 6-phosphate + D-Glyceraldehyde 3-phosphate <=> D-Erythrose 4-phosphate + D-Xylulose 5-phosphate (R01067, EC 2.2.1.1). Catalysed by transketolase: tkt.
9) D-Fructose 6-phosphate <=> alpha-D-Glucose 6-phosphate. alpha-D-Glucose 6-phosphate <=> D-Fructose 6-phosphate (R13199, EC 5.3.1.9). Catalysed by glucose-6-phosphate isomerase: pgi (THUN1654_08090).
10) alpha-D-Glucose 6-phosphate <=> beta-D-Glucose 6-phosphate (R02739, EC 5.3.1.9). Catalysed by glucose-6-phosphate isomerase: pgi.

Reaction sequence 2 (genes listed for only part of it):
1) Ascorbate <=> L-Ascorbate 6-phosphate. Protein N(pi)-phospho-L-histidine + Ascorbate <=> Protein histidine + L-Ascorbate 6-phosphate (R07671, EC 2.7.1.194). Catalysed by ascorbate PTS system EIIA or EIIAB component: THUN1654_13580; ascorbate PTS system EIIB component: THUN1654_13590, THUN1654_19750; ascorbate PTS system EIIC component: THUN1654_19760.
2) L-Ascorbate 6-phosphate <=> 3-Dehydro-L-gulonate 6-phosphate. L-Ascorbate 6-phosphate + H2O <=> 3-Dehydro-L-gulonate 6-phosphate (R07677, EC 3.1.1.-). Catalysed by L-ascorbate 6-phosphate lactonase: ulaG (THUN1654_13600).
3) 3-Dehydro-L-gulonate 6-phosphate <=> L-Xylulose 5-phosphate. Reaction R07125.
4) L-Xylulose 5-phosphate <=> L-Ribulose 5-phosphate. Reaction R03244.
5) L-Ribulose 5-phosphate <=> D-Xylulose 5-phosphate (R05850, EC 5.1.3.4). Catalysed by L-ribulose-5-phosphate 4-epimerase: araD (THUN1654_13630).

Reaction sequence 3:
1) Phosphoenolpyruvate + CO2 <=> Oxaloacetate. Orthophosphate + Oxaloacetate <=> H2O + Phosphoenolpyruvate + CO2 (R00345, EC 4.1.1.31). Catalysed by phosphoenolpyruvate carboxylase: ppc (THUN1654_07580).
2) Oxaloacetate <=> (S)-Malate. (S)-Malate + NAD+ <=> Oxaloacetate + NADH + H+ (R00342, EC 1.1.1.37). Catalysed by malate dehydrogenase: mdh (THUN1654_06310).

Reaction sequence 4 (genes listed for only part of it):
1) CO2 + D-Ribulose 1,5-bisphosphate <=> 3-Phospho-D-glycerate. Reaction R00024.
2) 3-Phospho-D-glycerate <=> 3-Phospho-D-glyceroyl phosphate. ATP + 3-Phospho-D-glycerate <=> ADP + 3-Phospho-D-glyceroyl phosphate (R01512, EC 2.7.2.3). Catalysed by phosphoglycerate kinase: pgk (THUN1654_10980).
3) 3-Phospho-D-glyceroyl phosphate <=> D-Glyceraldehyde 3-phosphate. D-Glyceraldehyde 3-phosphate + Orthophosphate + NAD+ <=> 3-Phospho-D-glyceroyl phosphate + NADH + H+ (R01061, EC 1.2.1.12). Catalysed by glyceraldehyde 3-phosphate dehydrogenase (phosphorylating): gap (THUN1654_11850).
4) D-Glyceraldehyde 3-phosphate <=> Glycerone phosphate (R01015, EC 5.3.1.1). Catalysed by triosephosphate isomerase (TIM): tpiA (THUN1654_13140).
5) D-Glyceraldehyde 3-phosphate + Glycerone phosphate <=> D-Fructose 1,6-bisphosphate. D-Fructose 1,6-bisphosphate <=> Glycerone phosphate + D-Glyceraldehyde 3-phosphate (R01068, EC 4.1.2.13). Catalysed by fructose-bisphosphate aldolase, class II: fbaA (THUN1654_10970).
6) D-Fructose 1,6-bisphosphate <=> D-Fructose 6-phosphate. D-Fructose 1,6-bisphosphate + H2O <=> D-Fructose 6-phosphate + Orthophosphate (R00762, EC 3.1.3.11). Catalysed by fructose-1,6-bisphosphatase II: glpX (THUN1654_15520); fructose-1,6-bisphosphatase I: fbp (THUN1654_03720).
7) D-Fructose 6-phosphate + D-Glyceraldehyde 3-phosphate <=> D-Erythrose 4-phosphate + D-Xylulose 5-phosphate. Reaction R01067 (tkt), as in step 8 of reaction sequence 1.
8) D-Erythrose 4-phosphate + Glycerone phosphate <=> Sedoheptulose 1,7-bisphosphate. Sedoheptulose 1,7-bisphosphate <=> Glycerone phosphate + D-Erythrose 4-phosphate (R01829, EC 4.1.2.13). Catalysed by fructose-bisphosphate aldolase, class II: fbaA.
9) From the product of step 7: D-Erythrose 4-phosphate + D-Fructose 6-phosphate <=> Sedoheptulose 7-phosphate + D-Glyceraldehyde 3-phosphate. Reaction R08575 (tal), as in step 7 of reaction sequence 1.
10) From the product of step 8: Sedoheptulose 1,7-bisphosphate <=> Sedoheptulose 7-phosphate. Reaction R01845.
11) Sedoheptulose 7-phosphate + D-Glyceraldehyde 3-phosphate <=> D-Ribose 5-phosphate + D-Xylulose 5-phosphate. Reaction R01641 (tkt), as in step 6 of reaction sequence 1.
12) D-Ribose 5-phosphate <=> D-Ribulose 5-phosphate. Reaction R01056 (rpiA), as in step 5 of reaction sequence 1.
13) From the product of step 11: D-Xylulose 5-phosphate <=> D-Ribulose 5-phosphate. Reaction R01529 (rpe), as in step 4 of reaction sequence 1.
14) D-Ribulose 5-phosphate <=> D-Ribulose 1,5-bisphosphate. Reaction R01523.

Further reactions:
Acetyl-CoA <=> Malonyl-CoA. ATP + Acetyl-CoA + HCO3- <=> ADP + Orthophosphate + Malonyl-CoA (R00742, EC 6.4.1.2). Catalysed by acetyl-CoA carboxylase, biotin carboxylase subunit: accC (THUN1654_10830); acetyl-CoA carboxylase carboxyl transferase subunit beta: accD (THUN1654_05830); acetyl-CoA carboxylase biotin carboxyl carrier protein: accB (THUN1654_10840).
Succinate <=> Fumarate. Quinone + Succinate <=> Hydroquinone + Fumarate (R02164, EC 1.3.5.1). Catalysed by succinate dehydrogenase flavoprotein subunit: frdA (THUN1654_10480); succinate dehydrogenase subunit C: frdC (THUN1654_10500); succinate dehydrogenase subunit D: frdD (THUN1654_10510).
Fumarate <=> (S)-Malate. (S)-Malate <=> Fumarate + H2O (R01082, EC 4.2.1.2). Catalysed by fumarate hydratase, class II: fumC (THUN1654_01450).
Acetoacetyl-CoA <=> Acetyl-CoA. 2 Acetyl-CoA <=> CoA + Acetoacetyl-CoA (R00238, EC 2.3.1.9). Catalysed by acetyl-CoA C-acetyltransferase: THUN1654_12860.
Acetaldehyde <=> Acetyl-CoA. Acetaldehyde + CoA + NAD+ <=> Acetyl-CoA + NADH + H+ (R00228, EC 1.2.1.10). Catalysed by acetaldehyde dehydrogenase / alcohol dehydrogenase: adhE (THUN1654_16770).
Succinate <=> Succinyl-CoA. ATP + Succinate + CoA <=> ADP + Orthophosphate + Succinyl-CoA (R00405, EC 6.2.1.5). Catalysed by succinyl-CoA synthetase alpha subunit: sucD (THUN1654_06360); succinyl-CoA synthetase beta subunit: sucC (THUN1654_06350).
2-Oxoglutarate <=> L-Glutamate. L-Glutamate + NADP+ + H2O <=> 2-Oxoglutarate + Ammonia + NADPH + H+ (R00248, EC 1.4.1.4). Catalysed by glutamate dehydrogenase (NADP+): gdhA (THUN1654_18580).
2-Phospho-D-glycerate <=> Phosphoenolpyruvate. 2-Phospho-D-glycerate <=> Phosphoenolpyruvate + H2O (R00658, EC 4.2.1.11). Catalysed by enolase 1/2/3: eno (THUN1654_11060).
Acetyl phosphate <=> Acetyl-CoA. Acetyl-CoA + Orthophosphate <=> CoA + Acetyl phosphate (R00230, EC 2.3.1.8). Catalysed by phosphate acetyltransferase: pta (THUN1654_09100).
10-Formyltetrahydrofolate <=> 5,10-Methenyltetrahydrofolate. 5,10-Methenyltetrahydrofolate + H2O <=> 10-Formyltetrahydrofolate + H+ (R01655, EC 3.5.4.9). Catalysed by methylenetetrahydrofolate dehydrogenase (NADP+) / methenyltetrahydrofolate cyclohydrolase: folD (THUN1654_11680).
5,10-Methenyltetrahydrofolate <=> 5,10-Methylenetetrahydrofolate. 5,10-Methylenetetrahydrofolate + NADP+ <=> 5,10-Methenyltetrahydrofolate + NADPH (R01220, EC 1.5.1.5). Catalysed by methylenetetrahydrofolate dehydrogenase (NADP+) / methenyltetrahydrofolate cyclohydrolase: folD.
5,10-Methylenetetrahydrofolate <=> 5-Methyltetrahydrofolate. 5-Methyltetrahydrofolate + NAD+ <=> 5,10-Methylenetetrahydrofolate + NADH + H+ (R07168, EC 1.5.1.54). Catalysed by methylenetetrahydrofolate reductase (NADH): metF (THUN1654_07290).
L-Lysine <=> Cadaverine. L-Lysine <=> Cadaverine + CO2 (R00462, EC 4.1.1.18). Catalysed by lysine decarboxylase: cadA (THUN1654_07070).
(2R)-3-Sulfolactate <=> 3-Sulfopyruvate. (2R)-3-Sulfolactate + NAD+ <=> 3-Sulfopyruvate + NADH + H+ (R07136, EC 1.1.1.37). Catalysed by malate dehydrogenase: mdh.
L-Aspartate <=> 4-Phospho-L-aspartate. ATP + L-Aspartate <=> ADP + 4-Phospho-L-aspartate (R00480, EC 2.7.2.4). Catalysed by aspartate kinase: lysC (THUN1654_03760); bifunctional aspartokinase / homoserine dehydrogenase 1: thrA (THUN1654_01540).
4-Phospho-L-aspartate <=> L-Aspartate 4-semialdehyde. L-Aspartate 4-semialdehyde + Orthophosphate + NADP+ <=> 4-Phospho-L-aspartate + NADPH + H+ (R02291, EC 1.2.1.11). Catalysed by aspartate-semialdehyde dehydrogenase: asd_1 (THUN1654_13510).
2-Dehydro-3-deoxy-D-gluconate <=> 2-Dehydro-3-deoxy-6-phospho-D-gluconate. ATP + 2-Dehydro-3-deoxy-D-gluconate <=> ADP + 2-Dehydro-3-deoxy-6-phospho-D-gluconate (R01541, EC 2.7.1.45). Catalysed by 2-dehydro-3-deoxygluconokinase: THUN1654_16860.
3-Oxopropanoate <=> Acetyl-CoA. 3-Oxopropanoate + CoA + NAD+ <=> Acetyl-CoA + CO2 + NADH + H+ (R00705, EC 1.2.1.18, 1.2.1.27). Catalysed by malonate-semialdehyde dehydrogenase (acetylating) / methylmalonate-semialdehyde dehydrogenase: THUN1654_07140.
3-Oxopropanoate <=> Acetyl-CoA. 3-Oxopropanoate + CoA + NADP+ <=> Acetyl-CoA + CO2 + NADPH + H+ (R00706, EC 1.2.1.18). Catalysed by malonate-semialdehyde dehydrogenase (acetylating) / methylmalonate-semialdehyde dehydrogenase: THUN1654_07140.
D-Fructose 6-phosphate <=> D-Fructose 1,6-bisphosphate. ATP + D-Fructose 6-phosphate <=> ADP + D-Fructose 1,6-bisphosphate (R00756, EC 2.7.1.11). Catalysed by 6-phosphofructokinase 1: pfkA (THUN1654_12620).
Oxaloacetate <=> Phosphoenolpyruvate. ATP + Oxaloacetate <=> ADP + Phosphoenolpyruvate + CO2 (R00341, EC 4.1.1.49). Catalysed by phosphoenolpyruvate carboxykinase (ATP): pckA (THUN1654_19310).
Nitrite <=> Nitrate. Nitrite + Acceptor + H2O <=> Nitrate + Reduced acceptor (R00798, EC 1.7.99.-). Catalysed by nitrate reductase (cytochrome): napA (THUN1654_17840).
Nitrite <=> Nitric oxide. Nitric oxide + H2O + Ferricytochrome c <=> Nitrite + Ferrocytochrome c + H+ (R00783, EC 1.7.2.1). Catalysed by nitrite reductase (NO-forming): nirK (THUN1654_04690).
Nitrite <=> Nitric oxide. Nitric oxide + H2O + Oxidized azurin <=> Nitrite + Reduced azurin + H+ (R00785, EC 1.7.2.1). Catalysed by nitrite reductase (NO-forming): nirK.
Nitrite <=> Ammonia. Ammonia + 2 H2O + 6 Ferricytochrome c <=> Nitrite + 6 Ferrocytochrome c + 6 H+ (R05712, EC 1.7.2.2). Catalysed by nitrite reductase (cytochrome c-552): nrfA (THUN1654_12200).
Pyruvate <=> Phosphoenolpyruvate. ATP + Pyruvate <=> ADP + Phosphoenolpyruvate (R00200, EC 2.7.1.40). Catalysed by pyruvate kinase: pyk (THUN1654_03590).
Pyruvate <=> Acetyl-CoA. Pyruvate + CoA + NAD+ <=> Acetyl-CoA + CO2 + NADH + H+ (R00209, EC 1.2.1.104). Catalysed by pyruvate dehydrogenase E1 component: aceE (THUN1654_10320); dihydrolipoyl dehydrogenase: lpdA (THUN1654_10300); pyruvate dehydrogenase E2 component (dihydrolipoyllysine-residue acetyltransferase): aceF (THUN1654_10310).
Pyruvate <=> Acetyl-CoA. Acetyl-CoA + Formate <=> CoA + Pyruvate (R00212, EC 2.3.1.54). Catalysed by formate C-acetyltransferase: pflB (THUN1654_18640).
2-Oxoglutarate <=> Succinyl-CoA. 2-Oxoglutarate + CoA + NAD+ <=> Succinyl-CoA + CO2 + NADH + H+ (R08549, EC 1.2.1.105). Catalysed by 2-oxoglutarate dehydrogenase E1 component: sucA (THUN1654_06330); dihydrolipoyl dehydrogenase: lpdA; 2-oxoglutarate dehydrogenase E2 component (dihydrolipoamide succinyltransferase): odhB (THUN1654_06340).
L-Glutamate <=> L-Glutamyl-tRNA(Glu). tRNA(Glu) + L-Glutamate + ATP <=> L-Glutamyl-tRNA(Glu) + Diphosphate + AMP (R05578, EC 6.1.1.17). Catalysed by glutamyl-tRNA synthetase: gltX (THUN1654_17290).
L-Glutamyl-tRNA(Glu) <=> (S)-4-Amino-5-oxopentanoate. L-Glutamyl-tRNA(Glu) + NADPH + H+ <=> (S)-4-Amino-5-oxopentanoate + tRNA(Glu) + NADP+ (R04109, EC 1.2.1.70). Catalysed by glutamyl-tRNA reductase: hemA (THUN1654_01680).
(S)-4-Amino-5-oxopentanoate <=> 5-Aminolevulinate. 5-Aminolevulinate <=> (S)-4-Amino-5-oxopentanoate (R02272, EC 5.4.3.8). Catalysed by glutamate-1-semialdehyde 2,1-aminomutase: hemL (THUN1654_10120).
5-Aminolevulinate <=> Porphobilinogen. 2 5-Aminolevulinate <=> Porphobilinogen + 2 H2O (R00036, EC 4.2.1.24). Catalysed by porphobilinogen synthase: hemB (THUN1654_18570).
Porphobilinogen <=> Hydroxymethylbilane. 4 Porphobilinogen + H2O <=> Hydroxymethylbilane + 4 Ammonia (R00084, EC 2.5.1.61). Catalysed by hydroxymethylbilane synthase: hemC (THUN1654_16590).
Hydroxymethylbilane <=> Uroporphyrinogen III. Hydroxymethylbilane <=> Uroporphyrinogen III + H2O (R03165, EC 4.2.1.75). Catalysed by uroporphyrinogen-III synthase: hemD (THUN1654_16600).
3-Phospho-D-glycerate <=> 3-Phosphonooxypyruvate. 3-Phospho-D-glycerate + NAD+ <=> 3-Phosphonooxypyruvate + NADH + H+ (R01513, EC 1.1.1.95). Catalysed by D-3-phosphoglycerate dehydrogenase / 2-oxoglutarate reductase: serA (THUN1654_13700).
Glycerone phosphate <=> Methylglyoxal. Glycerone phosphate <=> Methylglyoxal + Orthophosphate (R01016, EC 4.2.3.3). Catalysed by methylglyoxal synthase: mgsA (THUN1654_10330).
Glutaconyl-1-CoA <=> Crotonoyl-CoA. Glutaconyl-1-CoA <=> Crotonoyl-CoA + CO2 (R03028, EC 1.3.8.6, 7.2.4.5). Catalysed by carboxybiotin decarboxylase: THUN1654_16890.
L-Serine <=> O-Acetyl-L-serine. L-Serine + Acetyl-CoA <=> O-Acetyl-L-serine + CoA (R00586, EC 2.3.1.30). Catalysed by serine O-acetyltransferase: cysE (THUN1654_14840).
Hydrogen sulfide + O-Acetyl-L-serine <=> Acetate + L-Cysteine. O-Acetyl-L-serine + Hydrogen sulfide <=> L-Cysteine + Acetate (R00897, EC 2.5.1.47). Catalysed by cysteine synthase: cysK (THUN1654_17070).
2-Phospho-D-glycerate <=> 3-Phospho-D-glycerate (R01518, EC 5.4.2.11). Catalysed by 2,3-bisphosphoglycerate-dependent phosphoglycerate mutase: THUN1654_19380.
alpha-D-Glucose 6-phosphate <=> beta-D-Fructose 6-phosphate (R02740, EC 5.3.1.9). Catalysed by glucose-6-phosphate isomerase: pgi.
Formate <=> CO2. Formate + NAD+ <=> H+ + CO2 + NADH (R00519, EC 1.17.1.9). Catalysed by formate dehydrogenase major subunit: fdnG (THUN1654_02760); formate dehydrogenase iron-sulfur subunit: fdxH (THUN1654_02750).
L-Aspartate 4-semialdehyde <=> (2S,4S)-4-Hydroxy-2,3,4,5-tetrahydrodipicolinate. L-Aspartate 4-semialdehyde + Pyruvate <=> (2S,4S)-4-Hydroxy-2,3,4,5-tetrahydrodipicolinate + H2O (R10147, EC 4.3.3.7). Catalysed by 4-hydroxy-tetrahydrodipicolinate synthase: dapA (THUN1654_10740).
Urea <=> HCO3- + Ammonia. Urea + 2 H2O <=> HCO3- + 2 Ammonia (R13420, EC 3.5.1.5). Catalysed by urease subunit alpha: ureC (THUN1654_05670); urease subunit beta: ureB (THUN1654_05680); urease subunit gamma: ureA (THUN1654_05690).
Ammonia <=> L-Glutamine. ATP + L-Glutamate + Ammonia <=> ADP + Orthophosphate + L-Glutamine (R00253, EC 6.3.1.2). Catalysed by glutamine synthetase: glnA (THUN1654_10630).
Dimethyl sulfide <=> Dimethyl sulfoxide. Dimethyl sulfide + Menaquinone + H2O <=> Dimethyl sulfoxide + Menaquinol (R09501, EC 1.8.5.3). Catalysed by anaerobic dimethyl sulfoxide reductase subunit A: THUN1654_19800; anaerobic dimethyl sulfoxide reductase subunit B: dmsB (THUN1654_19790); anaerobic dimethyl sulfoxide reductase subunit C: THUN1654_19780.
3'-Phosphoadenylyl sulfate <=> Adenylyl sulfate. 3'-Phosphoadenylyl sulfate + H2O <=> Adenylyl sulfate + Orthophosphate (R00508, EC 3.1.3.7). Catalysed by 3'(2'), 5'-bisphosphate nucleotidase: cysQ (THUN1654_13870).
Thiosulfate <=> Sulfite. Thiosulfate + Cyanide ion <=> Sulfite + Thiocyanate (R01931, EC 2.8.1.1). Catalysed by thiosulfate sulfurtransferase: glpE (THUN1654_14790).
D-Glucose 1-phosphate <=> UDP-glucose. UTP + D-Glucose 1-phosphate <=> Diphosphate + UDP-glucose (R00289, EC 2.7.7.9). Catalysed by UTP--glucose-1-phosphate uridylyltransferase: galU (THUN1654_12760).
O-Phospho-L-serine <=> L-Serine. O-Phospho-L-serine + H2O <=> L-Serine + Orthophosphate (R00582, EC 3.1.3.3). Catalysed by phosphoserine phosphatase: serB (THUN1654_11520).
(R)-Lactate <=> Pyruvate. (R)-Lactate + NAD+ <=> Pyruvate + NADH + H+ (R00704, EC 1.1.1.28). Catalysed by D-lactate dehydrogenase (quinone): dld (THUN1654_19880).
Ethanol <=> Acetaldehyde. Ethanol + NAD+ <=> Acetaldehyde + NADH + H+ (R00754, EC 1.1.1.1). Catalysed by acetaldehyde dehydrogenase / alcohol dehydrogenase: adhE.
D-Fructose 1-phosphate <=> Glycerone phosphate. D-Fructose 1-phosphate <=> Glycerone phosphate + D-Glyceraldehyde (R02568, EC 4.1.2.13). Catalysed by fructose-bisphosphate aldolase, class II: fbaA.
alpha-D-Glucose <=> beta-D-Glucose (R01602, EC 5.1.3.3). Catalysed by aldose 1-epimerase: galM (THUN1654_02420).
Butanal <=> Butanoyl-CoA. Butanal + CoA + NAD+ <=> Butanoyl-CoA + NADH + H+ (R01172, EC 1.2.1.10). Catalysed by acetaldehyde dehydrogenase / alcohol dehydrogenase: adhE.
myo-Inositol <=> 2,4,6/3,5-Pentahydroxycyclohexanone. myo-Inositol + NAD+ <=> 2,4,6/3,5-Pentahydroxycyclohexanone + NADH + H+ (R01183, EC 1.1.1.18). Catalysed by myo-inositol 2-dehydrogenase / D-chiro-inositol 1-dehydrogenase: iolG (THUN1654_07220).
2,4,6/3,5-Pentahydroxycyclohexanone <=> 3D-3,5/4-Trihydroxycyclohexane-1,2-dione. 2,4,6/3,5-Pentahydroxycyclohexanone <=> 3D-3,5/4-Trihydroxycyclohexane-1,2-dione + H2O (R02782, EC 4.2.1.44). Catalysed by inosose dehydratase: iolE (THUN1654_07210).
2-Deoxy-5-keto-D-gluconic acid <=> 2-Deoxy-5-keto-D-gluconic acid 6-phosphate. 2-Deoxy-5-keto-D-gluconic acid + ATP <=> 2-Deoxy-5-keto-D-gluconic acid 6-phosphate + ADP (R05661, EC 2.7.1.92). Catalysed by 5-dehydro-2-deoxygluconokinase: iolC (THUN1654_07190).
Benzoyl phosphate <=> Benzoate. Benzoyl phosphate + H2O <=> Benzoate + Orthophosphate (R01421, EC 3.6.1.7). Catalysed by acylphosphatase: yccX (THUN1654_05410).
Pyridoxamine <=> Pyridoxal. Pyridoxamine + H2O + Oxygen <=> Pyridoxal + Ammonia + Hydrogen peroxide (R01710, EC 1.4.3.5). Catalysed by pyridoxamine 5'-phosphate oxidase: pdxH (THUN1654_14360).
Pyridoxine <=> Pyridoxal. Pyridoxine + Oxygen <=> Pyridoxal + Hydrogen peroxide (R01711, EC 1.4.3.5). Catalysed by pyridoxamine 5'-phosphate oxidase: pdxH.
L-Homoserine <=> O-Phospho-L-homoserine. ATP + L-Homoserine <=> ADP + O-Phospho-L-homoserine (R01771, EC 2.7.1.39). Catalysed by homoserine kinase: thrB (THUN1654_01550).
O-Phospho-L-homoserine <=> L-Threonine. O-Phospho-L-homoserine + H2O <=> L-Threonine + Orthophosphate (R01466, EC 4.2.3.1). Catalysed by threonine synthase: thrC (THUN1654_01560).
L-Homoserine <=> L-Aspartate 4-semialdehyde. L-Homoserine + NAD+ <=> L-Aspartate 4-semialdehyde + NADH + H+ (R01773, EC 1.1.1.3). Catalysed by bifunctional aspartokinase / homoserine dehydrogenase 1: thrA.
L-Homoserine <=> L-Aspartate 4-semialdehyde. L-Homoserine + NADP+ <=> L-Aspartate 4-semialdehyde + NADPH + H+ (R01775, EC 1.1.1.3). Catalysed by bifunctional aspartokinase / homoserine dehydrogenase 1: thrA.
Trimethylamine N-oxide <=> Trimethylamine. Trimethylamine + 2 Ferricytochrome c + H2O <=> Trimethylamine N-oxide + 2 Ferrocytochrome c + 2 H+ (R02560, EC 1.7.2.3). Catalysed by trimethylamine-N-oxide reductase (cytochrome c): torA (THUN1654_00540).
N-Succinyl-LL-2,6-diaminoheptanedioate <=> LL-2,6-Diaminoheptanedioate. N-Succinyl-LL-2,6-diaminoheptanedioate + H2O <=> Succinate + LL-2,6-Diaminoheptanedioate (R02734, EC 3.5.1.18). Catalysed by succinyl-diaminopimelate desuccinylase: dapE (THUN1654_08820).
LL-2,6-Diaminoheptanedioate <=> meso-2,6-Diaminoheptanedioate (R02735, EC 5.1.1.7). Catalysed by diaminopimelate epimerase: dapF (THUN1654_11470).
meso-2,6-Diaminoheptanedioate <=> L-Lysine. meso-2,6-Diaminoheptanedioate <=> L-Lysine + CO2 (R00451, EC 4.1.1.20). Catalysed by diaminopimelate decarboxylase: lysA (THUN1654_14060).
L-Fucose <=> L-Fuculose (R03163, EC 5.3.1.25, 5.3.1.3). Catalysed by L-fucose/D-arabinose isomerase: fucI (THUN1654_00480).
L-Fuculose <=> L-Fuculose 1-phosphate. ATP + L-Fuculose <=> ADP + L-Fuculose 1-phosphate (R03241, EC 2.7.1.51). Catalysed by L-fuculokinase: fucK (THUN1654_00490).
L-Fuculose 1-phosphate <=> (S)-Lactaldehyde + Glycerone phosphate. L-Fuculose 1-phosphate <=> Glycerone phosphate + (S)-Lactaldehyde (R02262, EC 4.1.2.17). Catalysed by L-fuculose-phosphate aldolase: fucA (THUN1654_00510).
D-Fructose <=> D-Fructose 1-phosphate. Protein N(pi)-phospho-L-histidine + D-Fructose <=> Protein histidine + D-Fructose 1-phosphate (R03232, EC 2.7.1.202). Catalysed by fructose PTS system EIIBC or EIIC component: THUN1654_15390.
O-Phospho-L-serine <=> 3-Phosphonooxypyruvate. O-Phospho-L-serine + 2-Oxoglutarate <=> 3-Phosphonooxypyruvate + L-Glutamate (R04173, EC 2.6.1.52). Catalysed by phosphoserine aminotransferase: serC (THUN1654_08360).
2,3,4,5-Tetrahydrodipicolinate <=> (2S,4S)-4-Hydroxy-2,3,4,5-tetrahydrodipicolinate. 2,3,4,5-Tetrahydrodipicolinate + NAD+ + H2O <=> (2S,4S)-4-Hydroxy-2,3,4,5-tetrahydrodipicolinate + NADH + H+ (R04198, EC 1.17.1.8). Catalysed by 4-hydroxy-tetrahydrodipicolinate reductase: dapB (THUN1654_06220).
2,3,4,5-Tetrahydrodipicolinate <=> (2S,4S)-4-Hydroxy-2,3,4,5-tetrahydrodipicolinate. 2,3,4,5-Tetrahydrodipicolinate + NADP+ + H2O <=> (2S,4S)-4-Hydroxy-2,3,4,5-tetrahydrodipicolinate + NADPH + H+ (R04199, EC 1.17.1.8). Catalysed by 4-hydroxy-tetrahydrodipicolinate reductase: dapB.
2,3,4,5-Tetrahydrodipicolinate <=> N-Succinyl-2-L-amino-6-oxoheptanedioate. Succinyl-CoA + 2,3,4,5-Tetrahydrodipicolinate + H2O <=> CoA + N-Succinyl-2-L-amino-6-oxoheptanedioate (R04365, EC 2.3.1.117). Catalysed by 2,3,4,5-tetrahydropyridine-2,6-dicarboxylate N-succinyltransferase: dapD (THUN1654_07560).
trans-3-Chloro-2-propene-1-ol <=> trans-3-Chloroallyl aldehyde. trans-3-Chloro-2-propene-1-ol + NAD+ <=> trans-3-Chloroallyl aldehyde + NADH + H+ (R05233, EC 1.1.1.1). Catalysed by acetaldehyde dehydrogenase / alcohol dehydrogenase: adhE.
cis-3-Chloro-2-propene-1-ol <=> cis-3-Chloroallyl aldehyde. cis-3-Chloro-2-propene-1-ol + NAD+ <=> cis-3-Chloroallyl aldehyde + NADH + H+ (R05234, EC 1.1.1.1). Catalysed by acetaldehyde dehydrogenase / alcohol dehydrogenase: adhE.
1-Hydroxymethylnaphthalene <=> 1-Naphthaldehyde. 1-Hydroxymethylnaphthalene + NAD+ <=> 1-Naphthaldehyde + NADH + H+ (R06917, EC 1.1.1.1). Catalysed by acetaldehyde dehydrogenase / alcohol dehydrogenase: adhE.
(2-Naphthyl)methanol <=> 2-Naphthaldehyde. (2-Naphthyl)methanol + NAD+ <=> 2-Naphthaldehyde + NADH + H+ (R06927, EC 1.1.1.1). Catalysed by acetaldehyde dehydrogenase / alcohol dehydrogenase: adhE.
3-Hydroxy-5-oxohexanoate <=> 3-Hydroxy-5-oxohexanoyl-CoA. 3-Hydroxy-5-oxohexanoate + Acetyl-CoA <=> 3-Hydroxy-5-oxohexanoyl-CoA + Acetate (R07832, EC 2.8.3.8). Catalysed by acetate CoA/acetoacetate CoA-transferase alpha subunit: atoD (THUN1654_12890).
1D-chiro-Inositol <=> 1-Keto-D-chiro-inositol. 1D-chiro-Inositol + NAD+ <=> 1-Keto-D-chiro-inositol + NADH + H+ (R09951, EC 1.1.1.369). Catalysed by myo-inositol 2-dehydrogenase / D-chiro-inositol 1-dehydrogenase: iolG.

Other genes on the map:
fucU (THUN1654_00500): L-fucose mutarotase [K02431; EC 5.1.3.29]
fdx (THUN1654_09730): ferredoxin, 2Fe-2S [K04755]
THUN1654_00530: NapC/NirT family cytochrome c [K07821]

The pathway described above: Microbial metabolism in diverse environments - Rodentibacter abscessus
KEGG pathway rabs01120
Class: Pathway map

Modules complete in this genome:
Pentose phosphate pathway (Pentose phosphate cycle) (M00004)
Pentose phosphate pathway, oxidative phase, glucose-6P => ribulose-5P (M00006)
Pentose phosphate pathway, non-oxidative phase, fructose-6P => ribose-5P (M00007)
Ascorbate degradation, ascorbate => D-xylulose-5P (M00550)
Phosphate acetyltransferase-acetate kinase pathway, acetyl-CoA => acetate (M00579)
CAM (Crassulacean acid metabolism), dark (M00168)
